A KEGG organism pathway
Organism: Mycoplasmopsis bovis PG45 (Prokaryotes > Bacteria > Mycoplasmatota > Mycoplasmopsis)
Genes are placed on KEGG's reference pathway by orthology. The organism may not use every step.

## Reactions
  5-Amino-6-(5'-phospho-D-ribitylamino)uracil => 5-Amino-6-(1-D-ribitylamino)uracil. 5-Amino-6-(5'-phospho-D-ribitylamino)uracil + H2O <=> 5-Amino-6-(1-D-ribitylamino)uracil + Orthophosphate (R07280, EC 3.1.3.104). Catalysed by 5-amino-6-(5-phospho-D-ribitylamino)uracil phosphatase: MBOVPG45_0665.
  Riboflavin => FMN. ATP + Riboflavin <=> ADP + FMN (R00549, EC 2.7.1.26). Catalysed by riboflavin kinase / FMN adenylyltransferase: MBOVPG45_0592.
  FMN => FAD. ATP + FMN <=> Diphosphate + FAD (R00161, EC 2.7.7.2). Catalysed by riboflavin kinase / FMN adenylyltransferase: MBOVPG45_0592.
  FMN => Reduced FMN. Reduced FMN + NAD+ <=> FMN + NADH + H+ (R05705, EC 1.5.1.39). Catalysed by FMN reductase [NAD(P)H]: MBOVPG45_0332.
  FMN => Reduced FMN. Reduced FMN + NADP+ <=> FMN + NADPH + H+ (R05706, EC 1.5.1.39). Catalysed by FMN reductase [NAD(P)H]: MBOVPG45_0332.

The pathway described above: Riboflavin metabolism - Mycoplasmopsis bovis PG45
KEGG pathway mbv00740
Class: Metabolism > Metabolism of cofactors and vitamins
